A KEGG organism pathway
Organism: Vibrio antiquarius (Prokaryotes > Bacteria > other Gammaproteobacteria > Vibrio)
Derived from the reference map by orthology, which does not show that the pathway is active here.

[Reactions]
Acetaldehyde => Acetyl-CoA. Acetaldehyde + CoA + NAD+ <=> Acetyl-CoA + NADH + H+ (R00228, EC 1.2.1.10). Catalysed by acetaldehyde dehydrogenase / alcohol dehydrogenase: VEA_002931.
5-Carboxymethyl-2-hydroxymuconate <=> 5-Carboxy-2-oxohept-3-enedioate (R04379, EC 5.3.3.10). Catalysed by 5-carboxymethyl-2-hydroxymuconate isomerase: VEA_001759.
3,4-Dihydroxybenzoate => 3-Carboxy-cis,cis-muconate. 3,4-Dihydroxybenzoate + Oxygen <=> 3-Carboxy-cis,cis-muconate (R01631, EC 1.13.11.3). Catalysed by protocatechuate 3,4-dioxygenase, beta subunit: VEA_001576.
2-Carboxy-2,5-dihydro-5-oxofuran-2-acetate => 2-Oxo-2,3-dihydrofuran-5-acetate. 2-Carboxy-2,5-dihydro-5-oxofuran-2-acetate <=> 2-Oxo-2,3-dihydrofuran-5-acetate + CO2 (R03470, EC 4.1.1.44). Catalysed by 4-carboxymuconolactone decarboxylase: VEA_001032, VEA_001374.
Phenol => 4-Hydroxybenzoate. 4-Hydroxybenzoate <=> Phenol + CO2 (R01238, EC 4.1.1.61). Catalysed by flavin prenyltransferase: VEA_001687.
1-Hydroxymethylnaphthalene => 1-Naphthaldehyde. 1-Hydroxymethylnaphthalene + NAD+ <=> 1-Naphthaldehyde + NADH + H+ (R06917, EC 1.1.1.1). Catalysed by S-(hydroxymethyl)glutathione dehydrogenase / alcohol dehydrogenase: VEA_000929; acetaldehyde dehydrogenase / alcohol dehydrogenase: VEA_002931; alcohol dehydrogenase: VEA_001472.
(2-Naphthyl)methanol => 2-Naphthaldehyde. (2-Naphthyl)methanol + NAD+ <=> 2-Naphthaldehyde + NADH + H+ (R06927, EC 1.1.1.1). Catalysed by S-(hydroxymethyl)glutathione dehydrogenase / alcohol dehydrogenase: VEA_000929; acetaldehyde dehydrogenase / alcohol dehydrogenase: VEA_002931; alcohol dehydrogenase: VEA_001472.

This pathway is Degradation of aromatic compounds - Vibrio antiquarius.
KEGG pathway vex01220
Class: Pathway map
